D-Arginine and D-ornithine metabolism in Dyadobacter fermentans (strain ATCC 700827 / DSM 18053 / NS114)
Subsystem of Path2Models BMID000000140787, a genome-scale metabolic model of Dyadobacter fermentans (strain ATCC 700827 / DSM 18053 / NS114). It holds 3 reactions and 1 gene.
The model assigns no subsystems; reactions are grouped by the KEGG pathway of their KEGG reaction, so a group may be only a fragment of its pathway. Arrows are two-way because the pipeline did not curate directions.

- D-argininium(1+) + a 2-oxocarboxylate ⇌ 5-guanidino-2-oxopentanoate + a D-amino acid in the intracellular. D-Arginine:2-oxoglutarate aminotransferase (EC 2.6.1.21), encoded by Dfer_3559.
- D-ornithinium(1+) + a 2-oxocarboxylate ⇌ 5-amino-2-oxopentanoic acid zwitterion + a D-amino acid in the intracellular. D-Ornithine:2-oxoglutarate aminotransferase (EC 2.6.1.21), encoded by Dfer_3559.
- NH4(+) + 5-amino-2-oxopentanoic acid zwitterion + hydrogen peroxide ⇌ D-ornithinium(1+) + H2O + dioxygen in the intracellular. D-Ornithine:oxygen oxidoreductase (deaminating) (EC 1.4.3.3), encoded by Dfer_3559.